D-glucosaminate degradation in an organism or community that the file does not name
Subsystem of output (mishakula-group/BioEMMA_article), a genome-scale metabolic model of an organism or community that the file does not name. It holds 3 reactions and 1 gene.

1. 2-dehydro-3-deoxy-D-galactonate-6-phosphate D-glyceraldehyde-3-phosphate-lyase (pyruvate-forming), EC 4.1.2.55, 4.1.2.14
   2-Dehydro-3-deoxy-D-galactonate 6-phosphate <=> Pyruvate + Glyceraldehyde3-phosphate  (cytosol)
   Genes: BJKHBEAE_00139
   KEGG R01064; MetaNetX MNXR97220

2. 2-dehydro-3-deoxy-D-gluconate-6-phosphate D-glyceraldehyde-3-phosphate-lyase, EC 4.1.2.55, 4.1.2.14
   2-Keto-3-deoxy-6-phosphogluconate <=> Pyruvate + Glyceraldehyde3-phosphate  (cytosol)
   Genes: BJKHBEAE_00139
   KEGG R05605; MetaNetX MNXR97897

3. D-4-Hydroxy-2-oxoglutarate glyoxylate-lyase, EC 4.1.2.55, 4.1.2.14
   (2R)-2-hydroxy-4-oxopentanedioate <=> Pyruvate + Glyoxalate  (cytosol)
   Genes: BJKHBEAE_00139